Model Exported from COBRA Toolbox (emilpaulitz/PCM): MetaCyc:1,4-dihydroxy-2-naphthoate biosynthesis II (plants)
Organism: an organism or community that the file does not name
6 reactions and 3 genes.

reaction | equation | compartment | EC | gene rule | PMID
4-(2-carboxyphenyl)-4-oxobutanoyl-CoA dehydratase (cyclizing) | 2-Succinylbenzoyl-CoA -> H2O, water + 1,4-Dihydroxy-2-naphthoyl-CoA | chloroplast | 4.1.3.36 | - | -
1,4-dihydroxy-2-naphthoyl-CoA hydrolase | H2O, water + 1,4-Dihydroxy-2-naphthoyl-CoA <-> Coenzyme A + 4 H+, proton + 1,4-Dihydroxy-2-naphthoate | chloroplast | 3.1.2.28 | - | -
chorismate hydroxymutase | 2 H+, proton + Chorismate <-> Isochorismate | chloroplast | 5.4.4.2 | At1g18870 or At1g74710 | -
2-succinyl-5-enolpyruvyl-6-hydroxy-3-cyclohexene-1-carboxylate synthase | alpha-Ketoglutarate, 2-Oxoglutarate + 2 H+, proton + Isochorismate -> CO2, carbon dioxide + 2-Succinyl-5-enolpyruvyl-6-hydroxy-3-cyclohexene-1-carboxylate | chloroplast | 2.2.1.9 | At1g68890/At1g68900 | -
2-succinyl-6-hydroxy-2,4-cyclohexadiene-1-carboxylate synthase | 2-Succinyl-5-enolpyruvyl-6-hydroxy-3-cyclohexene-1-carboxylate -> Pyruvate + H+, proton + (1R,6R)-6-Hydroxy-2-succinylcyclohexa-2,4-diene-1-carboxylate | chloroplast | 4.2.99.20 | At1g68890/At1g68900 | -
(1R,6R)-6-hydroxy-2-succinylcyclohexa-2,4-diene-1-carboxylate hydrolyase (2-succinylbenzoate-forming) | (1R,6R)-6-Hydroxy-2-succinylcyclohexa-2,4-diene-1-carboxylate -> H2O, water + 2-Succinylbenzoate | chloroplast | 4.2.1.113 | At1g68890/At1g68900 | -

Genes: At1g18870, At1g74710, At1g68890/At1g68900